Pathway: Carbon metabolism - Luteitalea sp. TBR-22
KEGG pathway lub01200
Organism: Luteitalea sp. TBR-22 (Prokaryotes > Bacteria > Acidobacteriota > Luteitalea)
Projected from a reference pathway through KEGG orthologs, so not all of it need apply to this organism.
Class: Pathway map

[Pentose phosphate pathway (Pentose phosphate cycle) (module M00004, complete in this genome)]
(1) beta-D-Glucose 6-phosphate => D-Glucono-1,5-lactone 6-phosphate. beta-D-Glucose 6-phosphate + NADP+ <=> D-Glucono-1,5-lactone 6-phosphate + NADPH + H+ (R02736, EC 1.1.1.363, 1.1.1.49). Catalysed by glucose-6-phosphate 1-dehydrogenase: zwf (TBR22_A20360). Alternatively: beta-D-Glucose 6-phosphate + NAD+ <=> D-Glucono-1,5-lactone 6-phosphate + NADH + H+ (R10907, EC 1.1.1.363). Catalysed by glucose-6-phosphate 1-dehydrogenase: zwf.
(2) D-Glucono-1,5-lactone 6-phosphate => 6-Phospho-D-gluconate. D-Glucono-1,5-lactone 6-phosphate + H2O <=> 6-Phospho-D-gluconate (R02035, EC 3.1.1.31). Catalysed by 6-phosphogluconolactonase: TBR22_A20370; 6-phosphogluconolactonase: ybhE (TBR22_A16300), TBR22_A17280.
(3) 6-Phospho-D-gluconate => D-Ribulose 5-phosphate. 6-Phospho-D-gluconate + NADP+ <=> D-Ribulose 5-phosphate + CO2 + NADPH + H+ (R01528, EC 1.1.1.44). Catalysed by 6-phosphogluconate dehydrogenase: TBR22_A01710. Alternatively: 6-Phospho-D-gluconate + NAD+ <=> D-Ribulose 5-phosphate + CO2 + NADH + H+ (R10221, EC 1.1.1.343). Catalysed by 6-phosphogluconate dehydrogenase: TBR22_A01710.
(4) D-Ribulose 5-phosphate <=> D-Xylulose 5-phosphate (R01529, EC 5.1.3.1). Catalysed by ribulose-phosphate 3-epimerase: TBR22_A28540.
(5) From the product of step 3: D-Ribulose 5-phosphate <=> D-Ribose 5-phosphate. D-Ribose 5-phosphate <=> D-Ribulose 5-phosphate (R01056, EC 5.3.1.6). Catalysed by ribose 5-phosphate isomerase B: TBR22_A23640, TBR22_A48370.
(6) D-Ribose 5-phosphate + D-Xylulose 5-phosphate <=> Sedoheptulose 7-phosphate + D-Glyceraldehyde 3-phosphate. Sedoheptulose 7-phosphate + D-Glyceraldehyde 3-phosphate <=> D-Ribose 5-phosphate + D-Xylulose 5-phosphate (R01641, EC 2.2.1.1). Catalysed by transketolase: TBR22_A39290, TBR22_A39300, TBR22_A45320.
(7) Sedoheptulose 7-phosphate + D-Glyceraldehyde 3-phosphate <=> D-Erythrose 4-phosphate + D-Fructose 6-phosphate (R08575, EC 2.2.1.2). Catalysed by transaldolase: TBR22_A44300.
(8) D-Erythrose 4-phosphate + D-Xylulose 5-phosphate <=> D-Fructose 6-phosphate + D-Glyceraldehyde 3-phosphate. D-Fructose 6-phosphate + D-Glyceraldehyde 3-phosphate <=> D-Erythrose 4-phosphate + D-Xylulose 5-phosphate (R01067, EC 2.2.1.1). Catalysed by transketolase: TBR22_A39290, TBR22_A39300, TBR22_A45320.
(9) D-Fructose 6-phosphate <=> alpha-D-Glucose 6-phosphate. alpha-D-Glucose 6-phosphate <=> D-Fructose 6-phosphate (R13199, EC 5.3.1.9). Catalysed by glucose-6-phosphate isomerase: TBR22_A20350.
(10) alpha-D-Glucose 6-phosphate <=> beta-D-Glucose 6-phosphate (R02739, EC 5.3.1.9). Catalysed by glucose-6-phosphate isomerase: TBR22_A20350.

[Glycolysis (Embden-Meyerhof pathway), glucose => pyruvate (module M00001, complete in this genome)]
(1) alpha-D-Glucose => alpha-D-Glucose 6-phosphate. ATP + alpha-D-Glucose <=> ADP + alpha-D-Glucose 6-phosphate (R01786, EC 2.7.1.2). Catalysed by glucokinase: glk (TBR22_A45500); glucokinase: TBR22_A01990, TBR22_A41120.
(2) alpha-D-Glucose 6-phosphate <=> D-Fructose 6-phosphate. Reaction R13199 (TBR22_A20350), as in step 9 of module M00004.
(3) D-Fructose 6-phosphate => D-Fructose 1,6-bisphosphate. ATP + D-Fructose 6-phosphate <=> ADP + D-Fructose 1,6-bisphosphate (R00756, EC 2.7.1.11). Catalysed by ATP-dependent phosphofructokinase / diphosphate-dependent phosphofructokinase: TBR22_A12550, pfkA (TBR22_A30960).
(4) D-Fructose 1,6-bisphosphate <=> Glycerone phosphate + D-Glyceraldehyde 3-phosphate (R01068, EC 4.1.2.13). Catalysed by fructose-bisphosphate aldolase, class I: fbaB (TBR22_A50080).
(5) Glycerone phosphate <=> D-Glyceraldehyde 3-phosphate. D-Glyceraldehyde 3-phosphate <=> Glycerone phosphate (R01015, EC 5.3.1.1). Catalysed by triosephosphate isomerase (TIM): tpi (TBR22_A39950).
(6) D-Glyceraldehyde 3-phosphate <=> 3-Phospho-D-glyceroyl phosphate. D-Glyceraldehyde 3-phosphate + Orthophosphate + NAD+ <=> 3-Phospho-D-glyceroyl phosphate + NADH + H+ (R01061, EC 1.2.1.12). Catalysed by glyceraldehyde 3-phosphate dehydrogenase (phosphorylating): gap (TBR22_A39930).
(7) 3-Phospho-D-glyceroyl phosphate <=> 3-Phospho-D-glycerate. ATP + 3-Phospho-D-glycerate <=> ADP + 3-Phospho-D-glyceroyl phosphate (R01512, EC 2.7.2.3). Catalysed by phosphoglycerate kinase: pgk (TBR22_A39940).
(8) 3-Phospho-D-glycerate <=> 2-Phospho-D-glycerate. 2-Phospho-D-glycerate <=> 3-Phospho-D-glycerate (R01518, EC 5.4.2.12). Catalysed by 2,3-bisphosphoglycerate-independent phosphoglycerate mutase: TBR22_A05020.
(9) 2-Phospho-D-glycerate <=> Phosphoenolpyruvate. 2-Phospho-D-glycerate <=> Phosphoenolpyruvate + H2O (R00658, EC 4.2.1.11). Catalysed by enolase 1/2/3: eno (TBR22_A05030).
(10) Phosphoenolpyruvate => Pyruvate. ATP + Pyruvate <=> ADP + Phosphoenolpyruvate (R00200, EC 2.7.1.40). Catalysed by pyruvate kinase: TBR22_A46860.

[Citrate cycle (TCA cycle, Krebs cycle) (module M00009, complete in this genome)]
(1) Acetyl-CoA + Oxaloacetate <=> Citrate. Citrate + CoA <=> Acetyl-CoA + H2O + Oxaloacetate (R00351, EC 2.3.3.1, 2.3.3.5). Catalysed by citrate synthase: gltA (TBR22_A21320), citZ (TBR22_A48510).
(2) Citrate => Isocitrate. Citrate <=> cis-Aconitate + H2O (R01325, EC 4.2.1.3). Catalysed by aconitate hydratase: TBR22_A35510. Then: Isocitrate <=> cis-Aconitate + H2O (R01900, EC 4.2.1.3). Catalysed by aconitate hydratase: TBR22_A35510. Alternatively: Citrate <=> Isocitrate (R01324, EC 4.2.1.3). Catalysed by aconitate hydratase: TBR22_A35510.
(3) Isocitrate => 2-Oxoglutarate. Isocitrate + NADP+ <=> Oxalosuccinate + NADPH + H+ (R01899, EC 1.1.1.42). Catalysed by isocitrate dehydrogenase: icd (TBR22_A10570), TBR22_A30660. Then: Oxalosuccinate <=> 2-Oxoglutarate + CO2 (R00268, EC 1.1.1.42). Catalysed by isocitrate dehydrogenase: icd, TBR22_A30660. Alternatively: Isocitrate + NADP+ <=> 2-Oxoglutarate + CO2 + NADPH + H+ (R00267, EC 1.1.1.42). Catalysed by isocitrate dehydrogenase: icd, TBR22_A30660. Alternatively: Isocitrate + NAD+ <=> 2-Oxoglutarate + CO2 + NADH + H+ (R00709, EC 1.1.1.41). Catalysed by isocitrate dehydrogenase (NAD+): TBR22_A45340.
(4) 2-Oxoglutarate + Enzyme N6-(lipoyl)lysine => [Dihydrolipoyllysine-residue succinyltransferase] S-succinyldihydrolipoyllysine. 2-Oxoglutarate + Thiamin diphosphate <=> 3-Carboxy-1-hydroxypropyl-ThPP + CO2 (R00621, EC 1.2.4.2). Catalysed by 2-oxoglutarate dehydrogenase E1 component: TBR22_A26690. Then: 3-Carboxy-1-hydroxypropyl-ThPP + Enzyme N6-(lipoyl)lysine <=> [Dihydrolipoyllysine-residue succinyltransferase] S-succinyldihydrolipoyllysine + Thiamin diphosphate (R03316, EC 1.2.4.2). Catalysed by 2-oxoglutarate dehydrogenase E1 component: TBR22_A26690. Alternatively: 2-Oxoglutarate + Enzyme N6-(lipoyl)lysine <=> [Dihydrolipoyllysine-residue succinyltransferase] S-succinyldihydrolipoyllysine + CO2 (R01700, EC 1.2.4.2). Catalysed by 2-oxoglutarate dehydrogenase E1 component: TBR22_A26690.
(5) [Dihydrolipoyllysine-residue succinyltransferase] S-succinyldihydrolipoyllysine => Succinyl-CoA + Enzyme N6-(dihydrolipoyl)lysine. Succinyl-CoA + Enzyme N6-(dihydrolipoyl)lysine <=> CoA + [Dihydrolipoyllysine-residue succinyltransferase] S-succinyldihydrolipoyllysine (R02570, EC 2.3.1.61). Catalysed by 2-oxoglutarate dehydrogenase E2 component (dihydrolipoamide succinyltransferase): odhB (TBR22_A26700), sucB (TBR22_A50350).
(6) Enzyme N6-(dihydrolipoyl)lysine => Enzyme N6-(lipoyl)lysine. Enzyme N6-(dihydrolipoyl)lysine + NAD+ <=> Enzyme N6-(lipoyl)lysine + NADH + H+ (R07618, EC 1.8.1.4). Catalysed by dihydrolipoyl dehydrogenase: lpd (TBR22_A36210), TBR22_A50360.
  Alternative to steps 4-5: 2-Oxoglutarate <=> Succinyl-CoA. 2 Reduced ferredoxin + Succinyl-CoA + CO2 + 2 H+ <=> 2 Oxidized ferredoxin + 2-Oxoglutarate + CoA (R01197, EC 1.2.7.11, 1.2.7.3). Catalysed by 2-oxoglutarate/2-oxoacid ferredoxin oxidoreductase subunit alpha: TBR22_A30570; 2-oxoglutarate/2-oxoacid ferredoxin oxidoreductase subunit beta: TBR22_A30560.
(7) Succinyl-CoA <=> Succinate. ATP + Succinate + CoA <=> ADP + Orthophosphate + Succinyl-CoA (R00405, EC 6.2.1.5). Catalysed by succinyl-CoA synthetase alpha subunit: sucD (TBR22_A30580); succinyl-CoA synthetase beta subunit: sucC (TBR22_A30590).
(8) Succinate <=> Fumarate. Quinone + Succinate <=> Hydroquinone + Fumarate (R02164, EC 1.3.5.1). Catalysed by succinate dehydrogenase flavoprotein subunit: sdhA (TBR22_A30610); succinate dehydrogenase iron-sulfur subunit: TBR22_A30620; succinate dehydrogenase cytochrome b subunit: TBR22_A30600.
(9) Fumarate <=> (S)-Malate. (S)-Malate <=> Fumarate + H2O (R01082, EC 4.2.1.2). Catalysed by fumarate hydratase, class II: fumC (TBR22_A44080).
(10) (S)-Malate <=> Oxaloacetate. (S)-Malate + NAD+ <=> Oxaloacetate + NADH + H+ (R00342, EC 1.1.1.37). Catalysed by malate dehydrogenase: mdh (TBR22_A30650), TBR22_A50300.

[Glycine cleavage system (module M00621, complete in this genome)]
(1) Glycine + Lipoylprotein <=> [Protein]-S8-aminomethyldihydrolipoyllysine + CO2 (R03425, EC 1.4.4.2). Catalysed by glycine cleavage system P protein (glycine dehydrogenase): gcvP (TBR22_A25430).
(2) [Protein]-S8-aminomethyldihydrolipoyllysine + Tetrahydrofolate <=> Dihydrolipoylprotein + 5,10-Methylenetetrahydrofolate + Ammonia (R04125, EC 2.1.2.10). Catalysed by glycine cleavage system T protein (aminomethyltransferase): TBR22_A25410.
(3) Dihydrolipoylprotein => Lipoylprotein. Dihydrolipoylprotein + NAD+ <=> Lipoylprotein + NADH + H+ (R03815, EC 1.8.1.4). Catalysed by dihydrolipoyl dehydrogenase: lpd, TBR22_A50360.
(4) From the substrate of step 2: Glycine + Tetrahydrofolate => Ammonia + 5,10-Methylenetetrahydrofolate. Glycine + Tetrahydrofolate + NAD+ <=> 5,10-Methylenetetrahydrofolate + Ammonia + CO2 + NADH + H+ (R01221, EC 1.4.1.27). Catalysed by glycine cleavage system P protein (glycine dehydrogenase): gcvP; dihydrolipoyl dehydrogenase: lpd, TBR22_A50360; glycine cleavage system T protein (aminomethyltransferase): TBR22_A25410; glycine cleavage system H protein: gcvH (TBR22_A25420).

[Pyruvate oxidation, pyruvate => acetyl-CoA (module M00307, complete in this genome)]
(1) Pyruvate + Thiamin diphosphate => 2-(alpha-Hydroxyethyl)thiamine diphosphate. Pyruvate + Thiamin diphosphate <=> 2-(alpha-Hydroxyethyl)thiamine diphosphate + CO2 (R00014, EC 1.2.4.1). Catalysed by pyruvate dehydrogenase E1 component: TBR22_A36230.
(2) 2-(alpha-Hydroxyethyl)thiamine diphosphate + Enzyme N6-(lipoyl)lysine <=> [Dihydrolipoyllysine-residue acetyltransferase] S-acetyldihydrolipoyllysine + Thiamin diphosphate (R03270, EC 1.2.4.1). Catalysed by pyruvate dehydrogenase E1 component: TBR22_A36230.
(3) [Dihydrolipoyllysine-residue acetyltransferase] S-acetyldihydrolipoyllysine => Acetyl-CoA + Enzyme N6-(dihydrolipoyl)lysine. Acetyl-CoA + Enzyme N6-(dihydrolipoyl)lysine <=> CoA + [Dihydrolipoyllysine-residue acetyltransferase] S-acetyldihydrolipoyllysine (R02569, EC 2.3.1.12). Catalysed by pyruvate dehydrogenase E2 component (dihydrolipoyllysine-residue acetyltransferase): TBR22_A36220.
  Alternative to steps 1-3: Pyruvate => Acetyl-CoA. Pyruvate + CoA + NAD+ <=> Acetyl-CoA + CO2 + NADH + H+ (R00209, EC 1.2.1.104). Catalysed by pyruvate dehydrogenase E1 component: TBR22_A36230; dihydrolipoyl dehydrogenase: lpd, TBR22_A50360; pyruvate dehydrogenase E2 component (dihydrolipoyllysine-residue acetyltransferase): TBR22_A36220. Alternatively: 2 Reduced ferredoxin + Acetyl-CoA + CO2 + 2 H+ <=> 2 Oxidized ferredoxin + Pyruvate + CoA (R01196, EC 1.2.7.1, 1.2.7.11). Catalysed by 2-oxoglutarate/2-oxoacid ferredoxin oxidoreductase subunit alpha: TBR22_A30570; 2-oxoglutarate/2-oxoacid ferredoxin oxidoreductase subunit beta: TBR22_A30560; pyruvate-ferredoxin/flavodoxin oxidoreductase: nifJ-1 (TBR22_A12260). Alternatively: Pyruvate + CoA + Oxidized flavodoxin <=> Acetyl-CoA + CO2 + Reduced flavodoxin (R10866, EC 1.2.8.1). Catalysed by pyruvate-ferredoxin/flavodoxin oxidoreductase: nifJ-1.
(4) Enzyme N6-(dihydrolipoyl)lysine => Enzyme N6-(lipoyl)lysine. Reaction R07618 (lpd, TBR22_A50360), as in step 6 of module M00009.

[CAM (Crassulacean acid metabolism), light (module M00169, complete in this genome)]
(1) (S)-Malate <=> Pyruvate + CO2. (S)-Malate + NADP+ <=> Pyruvate + CO2 + NADPH + H+ (R00216, EC 1.1.1.40). Catalysed by malate dehydrogenase (oxaloacetate-decarboxylating)(NADP+): TBR22_A09690.
(2) Pyruvate => Phosphoenolpyruvate. ATP + Pyruvate + Orthophosphate <=> AMP + Phosphoenolpyruvate + Diphosphate (R00206, EC 2.7.9.1). Catalysed by pyruvate, orthophosphate dikinase: ppd (TBR22_A22800).

[Formaldehyde assimilation, serine pathway (module M00346, partly present)]
(1) Glycine => L-Serine. 5,10-Methylenetetrahydrofolate + Glycine + H2O <=> Tetrahydrofolate + L-Serine (R00945, EC 2.1.2.1). Catalysed by glycine hydroxymethyltransferase: glyA (TBR22_A48380).
(2) L-Serine => Hydroxypyruvate. L-Serine + Glyoxylate <=> Hydroxypyruvate + Glycine (R00588, EC 2.6.1.45). Catalysed by alanine-glyoxylate transaminase / serine-glyoxylate transaminase / serine-pyruvate transaminase: TBR22_A16880.
(3) Hydroxypyruvate => D-Glycerate. Reaction R01388. No gene is listed for this step.
(4) D-Glycerate => 2-Phospho-D-glycerate. D-Glycerate + ATP <=> 2-Phospho-D-glycerate + ADP (R08572, EC 2.7.1.165). Catalysed by glycerate 2-kinase: TBR22_A31540.
(5) 2-Phospho-D-glycerate <=> Phosphoenolpyruvate. Reaction R00658 (eno), as in step 9 of module M00001.
(6) Phosphoenolpyruvate => Oxaloacetate. Orthophosphate + Oxaloacetate <=> H2O + Phosphoenolpyruvate + CO2 (R00345, EC 4.1.1.31). Catalysed by phosphoenolpyruvate carboxylase: ppc (TBR22_A20450).
(7) Oxaloacetate <=> (S)-Malate. Reaction R00342 (mdh, TBR22_A50300), as in step 10 of module M00009.
(8) (S)-Malate => L-Malyl-CoA. Reaction R01256. No gene is listed for this step.
(9) L-Malyl-CoA <=> Glyoxylate. Reaction R00473. No gene is listed for this step.
(10) Glyoxylate => Glycine. Reaction R00588 (TBR22_A16880), as in step 2 of module M00346.

[Photorespiration (module M00532, partly present)]
(1) D-Ribulose 1,5-bisphosphate => 2-Phosphoglycolate + 3-Phospho-D-glycerate. Reaction R03140. No gene is listed for this step.
(2) 2-Phosphoglycolate => Glycolate. Reaction R01334. No gene is listed for this step.
(3) Glycolate + Oxygen => Glyoxylate + Hydrogen peroxide. Reaction R00475. No gene is listed for this step.
(4) Hydrogen peroxide => Oxygen. 2 Hydrogen peroxide <=> Oxygen + 2 H2O (R00009, EC 1.11.1.6). Catalysed by catalase: katE (TBR22_A01850), srpA (TBR22_A18450).
(5) From the product of step 3: Glyoxylate + L-Glutamate => 2-Oxoglutarate + Glycine. Glycine + 2-Oxoglutarate <=> Glyoxylate + L-Glutamate (R00372, EC 2.6.1.44). Catalysed by alanine-glyoxylate transaminase / serine-glyoxylate transaminase / serine-pyruvate transaminase: TBR22_A16880.
  Alternative to step 5: Glyoxylate => Glycine. L-Alanine + Glyoxylate <=> Pyruvate + Glycine (R00369, EC 2.6.1.44). Catalysed by alanine-glyoxylate transaminase / serine-glyoxylate transaminase / serine-pyruvate transaminase: TBR22_A16880.
(6) Glycine => L-Serine. Reaction R00945 (glyA), as in step 1 of module M00346.
(7) L-Serine + Glyoxylate => Hydroxypyruvate + Glycine. Reaction R00588 (TBR22_A16880), as in step 2 of module M00346.
(8) Hydroxypyruvate => D-Glycerate. Reaction R01388 or R01392. No gene is listed for this step.
(9) D-Glycerate => 3-Phospho-D-glycerate. Reaction R01514. No gene is listed for this step.
(10) From the product of step 7: Glycine => Ammonia. Reaction R01221 (gcvP, lpd, TBR22_A50360, TBR22_A25410, gcvH), as in step 4 of module M00621.

[Semi-phosphorylative Entner-Doudoroff pathway, gluconate => glycerate-3P (module M00308, partly present)]
(1) D-Gluconic acid => 2-Dehydro-3-deoxy-D-gluconate. Reaction R01538. No gene is listed for this step.
(2) 2-Dehydro-3-deoxy-D-gluconate => 2-Dehydro-3-deoxy-6-phospho-D-gluconate. ATP + 2-Dehydro-3-deoxy-D-gluconate <=> ADP + 2-Dehydro-3-deoxy-6-phospho-D-gluconate (R01541, EC 2.7.1.45). Catalysed by 2-dehydro-3-deoxygluconokinase: TBR22_A01720, TBR22_A19910.
(3) 2-Dehydro-3-deoxy-6-phospho-D-gluconate <=> D-Glyceraldehyde 3-phosphate + Pyruvate (R05605, EC 4.1.2.14). Catalysed by 2-dehydro-3-deoxyphosphogluconate aldolase / (4S)-4-hydroxy-2-oxoglutarate aldolase: TBR22_A19900.
(4) D-Glyceraldehyde 3-phosphate <=> 3-Phospho-D-glyceroyl phosphate. Reaction R01061 (gap), as in step 6 of module M00001.
(5) 3-Phospho-D-glyceroyl phosphate <=> 3-Phospho-D-glycerate. Reaction R01512 (pgk), as in step 7 of module M00001.

[Propanoyl-CoA metabolism, propanoyl-CoA => succinyl-CoA (module M00741, partly present)]
(1) Propanoyl-CoA => (S)-Methylmalonyl-CoA. ATP + Propanoyl-CoA + HCO3- <=> ADP + Orthophosphate + (S)-Methylmalonyl-CoA (R01859, EC 6.4.1.3). Catalysed by propionyl-CoA carboxylase beta subunit: TBR22_A44290.
(2) (S)-Methylmalonyl-CoA => (R)-Methylmalonyl-CoA. (R)-Methylmalonyl-CoA <=> (S)-Methylmalonyl-CoA (R02765, EC 5.1.99.1). Catalysed by methylmalonyl-CoA/ethylmalonyl-CoA epimerase: TBR22_A40990.
(3) (R)-Methylmalonyl-CoA <=> Succinyl-CoA (R00833, EC 5.4.99.2). Catalysed by methylmalonyl-CoA mutase: mcm3 (TBR22_A40970), TBR22_A40980; methylmalonyl-CoA mutase, N-terminal domain: TBR22_A34140; methylmalonyl-CoA mutase, C-terminal domain: TBR22_A34130.

[Serine biosynthesis, glycerate-3P => serine (module M00020, partly present)]
(1) 3-Phospho-D-glycerate => 3-Phosphonooxypyruvate. 3-Phospho-D-glycerate + NAD+ <=> 3-Phosphonooxypyruvate + NADH + H+ (R01513, EC 1.1.1.95). Catalysed by D-3-phosphoglycerate dehydrogenase / 2-oxoglutarate reductase: serA (TBR22_A23060).
(2) 3-Phosphonooxypyruvate => O-Phospho-L-serine. O-Phospho-L-serine + 2-Oxoglutarate <=> 3-Phosphonooxypyruvate + L-Glutamate (R04173, EC 2.6.1.52). Catalysed by phosphoserine aminotransferase: serC (TBR22_A04680).
(3) O-Phospho-L-serine => L-Serine. Reaction R00582. No gene is listed for this step.

[Further reactions]
  Acetyl-CoA => Malonyl-CoA. ATP + Acetyl-CoA + HCO3- <=> ADP + Orthophosphate + Malonyl-CoA (R00742, EC 6.4.1.2). Catalysed by acetyl-CoA carboxylase, biotin carboxylase subunit: TBR22_A30780, TBR22_A44280; acetyl-CoA carboxylase carboxyl transferase subunit alpha: accA (TBR22_A26230); acetyl-CoA carboxylase carboxyl transferase subunit beta: accD (TBR22_A48250); acetyl-CoA carboxylase biotin carboxyl carrier protein: TBR22_A30790.
  3-Hydroxypropionyl-CoA => Propenoyl-CoA. 3-Hydroxypropionyl-CoA <=> Propenoyl-CoA + H2O (R03045, EC 4.2.1.116). Catalysed by 3-hydroxypropionyl-coenzyme A dehydratase: TBR22_A09330.
  Crotonoyl-CoA <=> (S)-3-Hydroxybutanoyl-CoA. (S)-3-Hydroxybutanoyl-CoA <=> Crotonoyl-CoA + H2O (R03026, EC 4.2.1.150). Catalysed by short-chain-enoyl-CoA hydratase: TBR22_A33760.
  (S)-3-Hydroxybutanoyl-CoA <=> Acetoacetyl-CoA. (S)-3-Hydroxybutanoyl-CoA + NAD+ <=> Acetoacetyl-CoA + NADH + H+ (R01975, EC 1.1.1.35). Catalysed by 3-hydroxyacyl-CoA dehydrogenase: TBR22_A49710.
  Acetoacetyl-CoA <=> Acetyl-CoA. 2 Acetyl-CoA <=> CoA + Acetoacetyl-CoA (R00238, EC 2.3.1.9). Catalysed by acetyl-CoA C-acetyltransferase: TBR22_A24760.
  Acetoacetyl-CoA <=> (R)-3-Hydroxybutanoyl-CoA. (R)-3-Hydroxybutanoyl-CoA + NADP+ <=> Acetoacetyl-CoA + NADPH + H+ (R01977, EC 1.1.1.36). Catalysed by acetoacetyl-CoA reductase: TBR22_A49620, ptr1 (TBR22_A52720).
  (2S)-Ethylmalonyl-CoA <=> (2R)-Ethylmalonyl-CoA (R09979, EC 5.1.99.1). Catalysed by methylmalonyl-CoA/ethylmalonyl-CoA epimerase: TBR22_A40990.
  D-Erythrose 4-phosphate + Glycerone phosphate => Sedoheptulose 1,7-bisphosphate. Sedoheptulose 1,7-bisphosphate <=> Glycerone phosphate + D-Erythrose 4-phosphate (R01829, EC 4.1.2.13). Catalysed by fructose-bisphosphate aldolase, class I: fbaB.
  Acetate => Acetyl-CoA. ATP + Acetate + CoA <=> AMP + Diphosphate + Acetyl-CoA (R00235, EC 6.2.1.1). Catalysed by acetyl-CoA synthetase: TBR22_A04910.
  10-Formyltetrahydrofolate => 5,10-Methenyltetrahydrofolate. 5,10-Methenyltetrahydrofolate + H2O <=> 10-Formyltetrahydrofolate + H+ (R01655, EC 3.5.4.9). Catalysed by methylenetetrahydrofolate dehydrogenase (NADP+) / methenyltetrahydrofolate cyclohydrolase: folD (TBR22_A30750).
  5,10-Methenyltetrahydrofolate => 5,10-Methylenetetrahydrofolate. 5,10-Methylenetetrahydrofolate + NADP+ <=> 5,10-Methenyltetrahydrofolate + NADPH (R01220, EC 1.5.1.5). Catalysed by methylenetetrahydrofolate dehydrogenase (NADP+) / methenyltetrahydrofolate cyclohydrolase: folD.
  Propanoyl-CoA => Propenoyl-CoA. Electron-transferring flavoprotein + Propanoyl-CoA <=> Reduced electron-transferring flavoprotein + Propenoyl-CoA (R04432, EC 1.3.8.1). Catalysed by butyryl-CoA dehydrogenase: TBR22_A34160.
  D-Ribulose 5-phosphate + Formaldehyde <=> D-arabino-Hex-3-ulose 6-phosphate (R05338, EC 4.1.2.43). Catalysed by 3-hexulose-6-phosphate synthase: TBR22_A21750.
  O-Acetyl-L-serine + Hydrogen sulfide => L-Cysteine. O-Acetyl-L-serine + Hydrogen sulfide <=> L-Cysteine + Acetate (R00897, EC 2.5.1.47). Catalysed by cysteine synthase: TBR22_A30500.
  D-Ribose 5-phosphate <=> 5-Phospho-alpha-D-ribose 1-diphosphate. ATP + D-Ribose 5-phosphate <=> AMP + 5-Phospho-alpha-D-ribose 1-diphosphate (R01049, EC 2.7.6.1). Catalysed by ribose-phosphate pyrophosphokinase: prs (TBR22_A38750).
  (Z)-But-2-ene-1,2,3-tricarboxylate <=> (2S,3R)-3-Hydroxybutane-1,2,3-tricarboxylate. (2S,3R)-3-Hydroxybutane-1,2,3-tricarboxylate <=> (Z)-But-2-ene-1,2,3-tricarboxylate + H2O (R04425, EC 4.2.1.99). Catalysed by aconitate hydratase A / 2-methylisocitrate dehydratase: TBR22_A35510.
  Butanoyl-CoA => Crotonoyl-CoA. Butanoyl-CoA + FAD <=> FADH2 + Crotonoyl-CoA (R01175, EC 1.3.8.1). Catalysed by butyryl-CoA dehydrogenase: TBR22_A34160.
  (S)-3-Hydroxybutanoyl-CoA <=> Acetoacetyl-CoA. (S)-3-Hydroxybutanoyl-CoA + NADP+ <=> Acetoacetyl-CoA + NADPH + H+ (R01976, EC 1.1.1.157). Catalysed by 3-hydroxybutyryl-CoA dehydrogenase: TBR22_A09720, hbd (TBR22_A24750).
  2-Oxoglutarate => Succinyl-CoA. 2-Oxoglutarate + CoA + NAD+ <=> Succinyl-CoA + CO2 + NADH + H+ (R08549, EC 1.2.1.105). Catalysed by 2-oxoglutarate dehydrogenase E1 component: TBR22_A26690; dihydrolipoyl dehydrogenase: lpd, TBR22_A50360; 2-oxoglutarate dehydrogenase E2 component (dihydrolipoamide succinyltransferase): odhB, sucB.
  alpha-D-Glucose 6-phosphate <=> beta-D-Fructose 6-phosphate (R02740, EC 5.3.1.9). Catalysed by glucose-6-phosphate isomerase: TBR22_A20350.
  L-Serine => Ammonia + Pyruvate. L-Serine <=> Pyruvate + Ammonia (R00220, EC 4.3.1.17, 4.3.1.19). Catalysed by L-serine dehydratase: TBR22_A21890, sdaA (TBR22_A24550); threonine dehydratase: ilvA1 (TBR22_A35120), TBR22_A48690, TBR22_A50260, ilvA (TBR22_A51950).
  D-Glucono-1,5-lactone => D-Gluconic acid. D-Glucono-1,5-lactone + H2O <=> D-Gluconic acid (R01519, EC 3.1.1.17). Catalysed by gluconolactonase: TBR22_A13150.

[Other genes on the map]
  gdh_1 (TBR22_A42000): threonine dehydrogenase [K22969; EC 1.1.1.47]

[Modules complete in this genome]
  Citrate cycle, first carbon oxidation, oxaloacetate => 2-oxoglutarate (M00010)
  Citrate cycle, second carbon oxidation, 2-oxoglutarate => oxaloacetate (M00011)
  Glycolysis, core module involving three-carbon compounds (M00002)
  Pentose phosphate pathway (Pentose phosphate cycle) (M00004)
  PRPP biosynthesis, ribose-5P => PRPP (M00005)
  Pentose phosphate pathway, oxidative phase, glucose-6P => ribulose-5P (M00006)
  Glycolysis (Embden-Meyerhof pathway), glucose => pyruvate (M00001)
  Pentose phosphate pathway, non-oxidative phase, fructose-6P => ribose-5P (M00007)
  Citrate cycle (TCA cycle, Krebs cycle) (M00009)
  Glycine cleavage system (M00621)
  CAM (Crassulacean acid metabolism), dark (M00168)
  Pyruvate oxidation, pyruvate => acetyl-CoA (M00307)
  CAM (Crassulacean acid metabolism), light (M00169)
